Dioxin degradation in Coriobacterium glomerans (strain ATCC 49209 / DSM 20642 / JCM 10262 / PW2)
Subsystem of Path2Models BMID000000140448, a genome-scale metabolic model of Coriobacterium glomerans (strain ATCC 49209 / DSM 20642 / JCM 10262 / PW2). It holds 1 reaction and 2 genes.
The model assigns no subsystems; reactions are grouped by the KEGG pathway of their KEGG reaction, so a group may be only a fragment of its pathway. Arrows are two-way because the pipeline did not curate directions.

1. acetaldehyde:NAD+ oxidoreductase (CoA-acetylating), EC 1.2.1.10
   H(+) + NADH(2-) + acetyl-CoA(4-) ⇌ CoA + acetaldehyde + NAD(+)  (intracellular)
   Genes: Corgl_1066 or MetaCyc_GH6A_1095_MONOMER

Genes: Corgl_1066, MetaCyc_GH6A_1095_MONOMER